AGORA2 Streptococcus agalactiae GB00012: CoA synthesis
Organism: Streptococcus agalactiae GB00012
10 reactions and 11 genes.

1. 2 dehydropantoate formaldehyde lyase 3 methyl 2 oxobutanoate forming
   2-Dehydropantoate <-> 3-methyl-2-oxobutanoate + formaldehyde  (cytosol)
   Genes: SAG0302_RS111215

2. acyl-carrier protein synthase, EC 2.7.8.7
   apoprotein + CoA -> acyl carrier protein + H+ + adenosine 3,5-bismonophosphate(4-)  (cytosol)
   Genes: SAG0302_RS114680 or (WP_000448264.1 or SAG0302_RS114605)

3. 2-dehydropantoate 2-reductase, EC 1.1.1.169
   2-Dehydropantoate + H+ + NADPH -> NADP+ + (R)-Pantoate  (cytosol)
   Genes: 1154893.3.1688.peg

4. Pantothenate Kinase, EC 2.7.1.33
   ATP + (R)-Pantothenate -> D-4-Phosphopantothenate + ADP + H+  (cytosol)
   Genes: 1154893.3.433_7.peg

5. Phosphopantothenate-Cysteine Ligase, EC 6.3.2.-, 6.3.2.5
   D-4-Phosphopantothenate + ATP + L-cysteine -> N-((R)-4-Phosphopantothenoyl)-L-cysteine + AMP + H+ + Diphosphate  (cytosol)
   Genes: SAG0302_RS112100

6. Phosphopantothenoylcysteine Decarboxylase, EC 4.1.1.36
   N-((R)-4-Phosphopantothenoyl)-L-cysteine + H+ -> CO2 + Pantetheine 4-phosphate  (cytosol)
   Genes: 1154893.3.1914.peg

7. Phosphopantetheine Adenylyltransferase (Ec 2.7.7.3)
   ATP + H+ + Pantetheine 4-phosphate -> Dephospho-CoA + Diphosphate  (cytosol)
   Genes: 1154893.3.774_15.peg

8. Dephospho Coenzyme A Kinase, EC 2.7.1.24
   ATP + Dephospho-CoA -> ADP + CoA + H+  (cytosol)
   Genes: 1154893.3.1551_12.peg

9. ATP:Pantothenate 4-Phosphotransferase, EC 2.7.1.33
   ATP + pantetheine <-> ADP + H+ + Pantetheine 4-phosphate  (cytosol)
   Genes: 1154893.3.433_7.peg

10. (R)-4-Phosphopantothenate:L-Cysteine Ligase Ec:6.3.2.5
   D-4-Phosphopantothenate + CTP + L-cysteine -> N-((R)-4-Phosphopantothenoyl)-L-cysteine + CMP + H+ + Diphosphate  (cytosol)
   Genes: 1154893.3.1913.peg